yeast801 (daiki-ida/FastKnock): Butanoate metabolism
Organism: Saccharomyces cerevisiae S288C
10 reactions and 8 genes.

1. (R,R)-butanediol dehydrogenase (r_0003), EC 1.1.1.4
   (R,R)-2,3-butanediol + NAD ⇌ (R)-acetoin + H+ + NADH  (cytoplasm)
   Genes: BDH1
   KEGG R02946

2. 2-aceto-2-hydroxybutanoate synthase (r_0016), EC 2.2.1.6
   2-oxobutanoate + H+ + pyruvate → (S)-2-acetyl-2-hydroxybutanoate + CO2  (mitochondrion)
   Genes: (ILV6 and ILV2) or ILV2
   Evidence: PMID 8972574
   KEGG R08648

3. acetolactate synthase (r_0097), EC 2.2.1.6
   H+ + 2 pyruvate → 2-acetyllactic acid + CO2  (mitochondrion)
   Genes: (ILV6 and ILV2) or ILV2
   Evidence: PMID 8972574
   KEGG R00006

4. acetyl-CoA C-acetyltransferase (r_0103), EC 2.3.1.9
   2 acetyl-CoA → acetoacetyl-CoA + CoA  (cytoplasm)
   Genes: ERG10

5. hydroxymethylglutaryl CoA synthase (r_0559), EC 2.3.3.10
   acetoacetyl-CoA + acetyl-CoA + H2O → 3-hydroxy-3-methylglutaryl-CoA + CoA + H+  (cytoplasm)
   Genes: ERG13
   KEGG R01978

6. acetyl-CoA C-acetyltransferase (r_0104), EC 2.3.1.9
   2 acetyl-CoA → acetoacetyl-CoA + CoA  (mitochondrion)
   Genes: ERG10

7. hydroxymethylglutaryl CoA synthase (r_0560), EC 2.3.3.10
   acetoacetyl-CoA + acetyl-CoA + H2O → 3-hydroxy-3-methylglutaryl-CoA + CoA + H+  (mitochondrion)
   Genes: ERG13
   KEGG R01978

8. 4-aminobutyrate transaminase (r_0068), EC 2.6.1.19
   2-oxoglutarate + gamma-aminobutyrate → L-glutamate + succinic semialdehyde  (cytoplasm)
   Genes: UGA1
   Evidence: PMID 10590462
   KEGG R01648

9. glutamate decarboxylase (r_0469), EC 4.1.1.15
   H+ + L-glutamate → CO2 + gamma-aminobutyrate  (cytoplasm)
   Genes: GAD1
   Evidence: PMID 11031268
   KEGG R00261

10. succinate-semialdehyde dehydrogenase (NADP) (r_1023), EC 1.2.1.16
   H2O + NADP(+) + succinic semialdehyde → 2 H+ + NADPH + succinate  (cytoplasm)
   Genes: UGA2
   Evidence: PMID 11031268
   KEGG R00714